AGORA2 Staphylococcus aureus subsp aureus COL: Pyruvate metabolism
Organism: Staphylococcus aureus subsp aureus COL
22 reactions and 26 genes.

1. aldehyde dehydrogenase (aminoacetaldehyde, nad[c]), EC 1.2.1.3
   Aminoacetaldehyde + H2O + NAD+ <-> Glycine + 2 H+ + NADH  (cytosol)
   Genes: SACOL_RS11060 or SACOL_RS10370

2. acetoin dehydrogenase, EC 1.1.1.5
   (R)-Acetoin + NAD+ -> Diacetyl + H+ + NADH  (cytosol)
   Genes: SACOL_RS00555

3. 2-Oxogluterate synthase, EC 1.2.4.2, 1.8.1.4, 2.3.1.61
   CO2 + NADH + Succinyl-CoA -> 2-Oxoglutarate + CoA + NAD+  (cytosol)
   Genes: SACOL_RS07390 or SACOL_RS07385

4. alcohol dehydrogenase (glycerol), EC 1.1.1.1
   D-Glyceraldehyde + H+ + NADH <-> Glycerol + NAD+  (cytosol)
   Genes: SACOL_RS00685 or SACOL_RS03415

5. Dihydroxyacetone phosphotransferase, EC 2.7.1.121
   glycerone + Phosphoenolpyruvate -> Dihydroxyacetone phosphate + Pyruvate  (cytosol)
   Genes: SACOL_RS03645 or SACOL_RS03645 or SACOL_RS03640 or SACOL_RS03635

6. D-Lactate Dehydrogenase, EC 1.1.1.28
   D-lactate + NAD+ <-> H+ + NADH + Pyruvate  (cytosol)
   Genes: SACOL_RS13280 or SACOL_RS13485

7. pyruvate formate lyase, EC 2.3.1.54
   CoA + Pyruvate -> Acetyl-CoA + Formate  (cytosol)
   Genes: SACOL_RS01040 or SACOL_RS01045

8. acetaldehyde dehydrogenase (acetylating), EC 1.2.1.10
   Acetaldehyde + CoA + NAD+ <-> Acetyl-CoA + H+ + NADH  (cytosol)
   Genes: SACOL_RS00685

9. Acetyl-CoA:carbon-dioxide ligase (ADP-forming), EC 6.4.1.2
   Acetyl-CoA + Carboxybiotin-carboxyl-carrier protein -> Holocarboxylase (biotin covalent bound to Lys residue of apoC) + Malonyl-CoA  (cytosol)
   Genes: SACOL_RS08940 and SACOL_RS08945

10. phosphotransacetylase, EC 2.3.1.8
   Acetyl-CoA + phosphate <-> Acetyl phosphate + CoA  (cytosol)
   Genes: SACOL_RS03275

11. acetate kinase, EC 2.7.2.1
   Acetate + ATP <-> Acetyl phosphate + ADP  (cytosol)
   Genes: SACOL_RS09000

12. acylphosphatase (2), EC 3.6.1.7
   Acetyl phosphate + H2O -> Acetate + H+ + phosphate  (cytosol)
   Genes: SACOL_RS07335

13. pyruvate oxidase, EC 1.2.2.2
   H2O + Pyruvate + Ubiquinone-8 -> Acetate + CO2 + Ubiquinol-8  (cytosol)
   Genes: SACOL_RS13365 or SACOL_RS13365

14. pyruvate decarboxylase, EC 4.1.1.1
   H+ + Pyruvate -> Acetaldehyde + CO2  (cytosol)
   Genes: SACOL_RS00880

15. Hydroxyacylglutathione Hydrolase, EC 3.1.2.6
   H2O + (R)-S-lactoylglutathionate(1-) -> Reduced glutathione + H+ + D-lactate  (cytosol)
   Genes: SACOL_RS08170

16. D-Lactate dehydrogenase irreversible, EC 1.1.2.4, 1.1.2.5
   2 Ferricytochrome c + D-lactate -> 2 Ferrocytochrome C + 2 H+ + Pyruvate  (cytosol)
   Genes: SACOL_RS13485 or SACOL_RS13280

17. D-lactate dehydrogenase, EC 1.1.2.4
   D-lactate + Ubiquinone-8 -> Pyruvate + Ubiquinol-8  (cytosol)
   Genes: SACOL_RS13485 or SACOL_RS13280

18. Lactaldehyde Dehydrogenase, EC 1.2.1.22
   H2O + (S)-lactaldehyde + NAD+ -> 2 H+ + L-lactate + NADH  (cytosol)
   Genes: SACOL_RS00780

19. L-Lactate dehydrogenase, irreversible
   2 Ferricytochrome c + L-lactate -> 2 Ferrocytochrome C + 2 H+ + Pyruvate  (cytosol)
   Genes: SACOL_RS13695 or SACOL_RS01135

20. L-Lactate dehydrogenase (ubiquinone), EC 1.1.2.3
   L-lactate + Ubiquinone-8 -> Pyruvate + Ubiquinol-8  (cytosol)
   Genes: SACOL_RS13695 or SACOL_RS01135

21. L-Lactate dehydrogenase (menaquinone), EC 1.1.2.3
   L-lactate + Menaquinone 8 -> Menaquinol 8 + Pyruvate  (cytosol)
   Genes: SACOL_RS01135 or SACOL_RS13695

22. Malic Enzyme (NADP), EC 1.1.1.40
   L-malate + NADP+ -> CO2 + NADPH + Pyruvate  (cytosol)
   Genes: SACOL_RS08950

Genes: SACOL_RS11060, SACOL_RS10370, SACOL_RS00685, SACOL_RS08940, SACOL_RS08945, SACOL_RS09000, SACOL_RS00555, SACOL_RS07335, SACOL_RS07390, SACOL_RS07385, SACOL_RS03415, SACOL_RS03645, SACOL_RS03640, SACOL_RS03635, SACOL_RS13485, SACOL_RS13280, SACOL_RS08170, SACOL_RS00780, SACOL_RS13695, SACOL_RS01135, SACOL_RS08950, SACOL_RS01040, SACOL_RS01045, SACOL_RS13365, SACOL_RS03275, SACOL_RS00880